One subsystem of Lahtvee2016 - Automatically generated model for S. cerevisiae - temp36_2 (BioModels MODEL1511100026), a genome-scale metabolic model of Saccharomyces cerevisiae: 40 reactions.

- ATP + acetyl-CoA + CO2 + H2O <-> ADP + malonyl-CoA + phosphate in the cytosol. Acetyl-CoA carboxylase (EC 6.4.1.2), no gene assigned.
- malonyl-CoA + acyl-carrier protein <-> CoA + malonyl-[acp] in the cytosol. [Acyl-carrier-protein] malonyltransferase (EC 2.3.1.39), no gene assigned.
- acetyl-[acp] + malonyl-[acp] -> CO2 + acetoacetyl-[acp] + acyl-carrier protein in the cytosol. 3-oxoacyl-[acyl-carrier-protein] synthase (EC 2.3.1.41), no gene assigned.
- NADPH + acetoacetyl-[acp] <-> NADP(+) + (R)-3-hydroxybutanoyl-[acp] in the cytosol. 3-oxoacyl-[acyl-carrier-protein] reductase (EC 1.1.1.100), no gene assigned.
- (R)-3-hydroxybutanoyl-[acp] -> H2O + trans-but-2-enoyl-[acp] in the cytosol. 3-hydroxyacyl-[acyl-carrier-protein] dehydrase (EC 4.2.1.61), no gene assigned.
- NADPH + trans-but-2-enoyl-[acp] <-> NADP(+) + butyryl-[acp] in the cytosol. Enoyl-[acyl-carrier-protein] reductase [NADH] (EC 1.3.1.9), no gene assigned.
- NADPH + trans-hex-2-enoyl-[acp] <-> NADP(+) + hexanoyl-[acp] in the cytosol. Enoyl-[acyl-carrier-protein] reductase [NADH] (EC 1.3.1.9), no gene assigned.
- NADPH + trans-oct-2-enoyl-[acp] <-> NADP(+) + octanoyl-[acp] in the cytosol. Enoyl-[acyl-carrier-protein] reductase [NADH] (EC 1.3.1.9), no gene assigned.
- NADPH + trans-dec-2-enoyl-[acp] <-> NADP(+) + decanoyl-[acp] in the cytosol. Enoyl-[acyl-carrier-protein] reductase [NADH] (EC 1.3.1.9), no gene assigned.
- NADPH + trans-dodec-2-enoyl-[acp] <-> NADP(+) + dodecanoyl-[acp] in the cytosol. Enoyl-[acyl-carrier-protein] reductase [NADH] (EC 1.3.1.9), no gene assigned.
- NADPH + trans-tetradec-2-enoyl-[acp] <-> NADP(+) + tetradecanoyl-[acp] in the cytosol. Enoyl-[acyl-carrier-protein] reductase [NADH] (EC 1.3.1.9), no gene assigned.
- NADPH + trans-octadec-2-enoyl-[acp] <-> NADP(+) + stearoyl-[acp] in the cytosol. Enoyl-[acyl-carrier-protein] reductase [NADH] (EC 1.3.1.9), no gene assigned.
- NADPH + 3-oxohexanoyl-[acp] <-> NADP(+) + (R)-3-hydroxyhexanoyl-[acp] in the cytosol. 3-oxoacyl-[acyl-carrier-protein] reductase (EC 1.1.1.100), no gene assigned.
- (R)-3-hydroxyhexanoyl-[acp] -> H2O + trans-hex-2-enoyl-[acp] in the cytosol. 3-hydroxyacyl-[acyl-carrier-protein] dehydrase (EC 4.2.1.61), no gene assigned.
- NADPH + 3-oxooctanoyl-[acp] <-> NADP(+) + (R)-3-hydroxyoctanoyl-[acp] in the cytosol. 3-oxoacyl-[acyl-carrier-protein] reductase (EC 1.1.1.100), no gene assigned.
- (R)-3-hydroxyoctanoyl-[acp] -> H2O + trans-oct-2-enoyl-[acp] in the cytosol. 3-hydroxyacyl-[acyl-carrier-protein] dehydrase (EC 4.2.1.61), no gene assigned.
- NADPH + 3-oxodecanoyl-[acp] <-> NADP(+) + (R)-3-hydroxydecanoyl-[acp] in the cytosol. 3-oxoacyl-[acyl-carrier-protein] reductase (EC 1.1.1.100), no gene assigned.
- (R)-3-hydroxydecanoyl-[acp] -> H2O + trans-dec-2-enoyl-[acp] in the cytosol. 3-hydroxyacyl-[acyl-carrier-protein] dehydrase (EC 4.2.1.61), no gene assigned.
- NADPH + 3-oxododecanoyl-[acp] <-> NADP(+) + (R)-3-hydroxydodecanoyl-[acp] in the cytosol. 3-oxoacyl-[acyl-carrier-protein] reductase (EC 1.1.1.100), no gene assigned.
- (R)-3-hydroxydodecanoyl-[acp] -> H2O + trans-dodec-2-enoyl-[acp] in the cytosol. 3-hydroxyacyl-[acyl-carrier-protein] dehydrase (EC 4.2.1.61), no gene assigned.
- NADPH + 3-oxotetradecanoyl-[acp] <-> NADP(+) + (R)-3-hydroxytetradecanoyl-[acp] in the cytosol. 3-oxoacyl-[acyl-carrier-protein] reductase (EC 1.1.1.100), no gene assigned.
- (R)-3-hydroxytetradecanoyl-[acp] -> H2O + trans-tetradec-2-enoyl-[acp] in the cytosol. 3-hydroxyacyl-[acyl-carrier-protein] dehydrase (EC 4.2.1.61), no gene assigned.
- NADPH + 3-oxostearoyl-[acp] <-> NADP(+) + 3-hydroxyoctadecanoyl-[acp] in the cytosol. 3-oxoacyl-[acyl-carrier-protein] reductase (EC 1.1.1.100), no gene assigned.
- 3-hydroxyoctadecanoyl-[acp] -> H2O + trans-octadec-2-enoyl-[acp] in the cytosol. 3-hydroxyacyl-[acyl-carrier-protein] dehydrase (EC 4.2.1.61), no gene assigned.
- CoA + stearoyl-[acp] <-> octadecanoyl-CoA + acyl-carrier protein in the cytosol. [Acyl-carrier-protein] acetyltransferase (EC 2.3.1.38), no gene assigned.
- CoA + decanoyl-[acp] <-> decanoyl-CoA + acyl-carrier protein in the cytosol. [Acyl-carrier-protein] acetyltransferase (EC 2.3.1.38), no gene assigned.
- CoA + dodecanoyl-[acp] <-> lauroyl-CoA + acyl-carrier protein in the cytosol. [Acyl-carrier-protein] acetyltransferase (EC 2.3.1.38), no gene assigned.
- CoA + tetradecanoyl-[acp] <-> myristoyl-CoA + acyl-carrier protein in the cytosol. [Acyl-carrier-protein] acetyltransferase (EC 2.3.1.38), no gene assigned.
- CoA + hexadecanoyl-[acp] <-> palmitoyl-CoA + acyl-carrier protein in the cytosol. [Acyl-carrier-protein] acetyltransferase (EC 2.3.1.38), no gene assigned.
- acetyl-CoA + acyl-carrier protein <-> CoA + acetyl-[acp] in the cytosol. [Acyl-carrier-protein] acetyltransferase (EC 2.3.1.38), no gene assigned.
- H2O + stearoyl-[acp] -> stearic acid + acyl-carrier protein in the cytosol. Acyl-[acyl-carrier-protein] hydrolase (EC 3.1.2.14), no gene assigned.
- H2O + tetradecanoyl-[acp] -> myristic acid + acyl-carrier protein in the cytosol. Acyl-[acyl-carrier-protein] hydrolase (EC 3.1.2.14), no gene assigned.
- H2O + dodecanoyl-[acp] -> lauric acid + acyl-carrier protein in the cytosol. Acyl-[acyl-carrier-protein] hydrolase (EC 3.1.2.14), no gene assigned.
- dodecanoyl-[acp] + malonyl-[acp] -> CO2 + 3-oxotetradecanoyl-[acp] + acyl-carrier protein in the cytosol. 3-oxoacyl-[acyl-carrier-protein] synthase (EC 2.3.1.41), no gene assigned.
- decanoyl-[acp] + malonyl-[acp] -> CO2 + 3-oxododecanoyl-[acp] + acyl-carrier protein in the cytosol. 3-oxoacyl-[acyl-carrier-protein] synthase (EC 2.3.1.41), no gene assigned.
- malonyl-[acp] + octanoyl-[acp] -> CO2 + 3-oxodecanoyl-[acp] + acyl-carrier protein in the cytosol. 3-oxoacyl-[acyl-carrier-protein] synthase (EC 2.3.1.41), no gene assigned.
- malonyl-[acp] + hexanoyl-[acp] -> CO2 + 3-oxooctanoyl-[acp] + acyl-carrier protein in the cytosol. 3-oxoacyl-[acyl-carrier-protein] synthase (EC 2.3.1.41), no gene assigned.
- malonyl-[acp] + butyryl-[acp] -> CO2 + 3-oxohexanoyl-[acp] + acyl-carrier protein in the cytosol. 3-oxoacyl-[acyl-carrier-protein] synthase (EC 2.3.1.41), no gene assigned.
- hexadecanoyl-[acp] + malonyl-[acp] -> CO2 + 3-oxostearoyl-[acp] + acyl-carrier protein in the cytosol. 3-oxoacyl-[acyl-carrier-protein] synthase (EC 2.3.1.41), no gene assigned.
- H2O + hexadecanoyl-[acp] -> palmitic acid + acyl-carrier protein in the cytosol. Acyl-[acyl-carrier-protein] hydrolase (EC 3.1.2.14), no gene assigned.

Subsystem: Cytosolic fatty acid synthesis